A KEGG organism pathway
Organism: Pseudomonas entomophila (Prokaryotes > Bacteria > other Gammaproteobacteria > Pseudomonas) (part 9 of 10)
Derived from the reference map by orthology, which does not show that the pathway is active here.

## Further reactions
dGDP <=> dGTP. dGTP + Pyruvate <=> dGDP + Phosphoenolpyruvate (R01858, EC 2.7.1.40). Catalysed by pyruvate kinase: pykA, pykF.
dGDP <=> dGMP. ATP + dGMP <=> ADP + dGDP (R02090, EC 2.7.4.8). Catalysed by guanylate kinase: gmk.
dCDP <=> dCMP. ATP + dCMP <=> ADP + dCDP (R01665, EC 2.7.4.25). Catalysed by CMP/dCMP kinase: cmk.
4-Methyl-2-oxopentanoate <=> L-Leucine. L-Leucine + H2O + NAD+ <=> 4-Methyl-2-oxopentanoate + Ammonia + NADH + H+ (R01088, EC 1.4.1.9). Catalysed by leucine dehydrogenase: PSEEN4606.
Links Enzyme N6-(lipoyl)lysine + 4-Methyl-2-oxopentanoate and [Dihydrolipoyllysine-residue (2-methylpropanoyl)transferase] S-(3-methylbutanoyl)dihydrolipoyllysine. 4-Methyl-2-oxopentanoate + Enzyme N6-(lipoyl)lysine <=> [Dihydrolipoyllysine-residue (2-methylpropanoyl)transferase] S-(3-methylbutanoyl)dihydrolipoyllysine + CO2 (R01702, EC 1.2.4.4). Catalysed by 2-oxoisovalerate dehydrogenase E1 component subunit alpha: bkdA1; 2-oxoisovalerate dehydrogenase E1 component subunit beta: bkdA2.
GDP-mannose <=> GDP-D-mannuronate. GDP-mannose + H2O + 2 NAD+ <=> GDP-D-mannuronate + 2 NADH + 2 H+ (R00880, EC 1.1.1.132). Catalysed by GDP-mannose 6-dehydrogenase: algD-2 (PSEEN3453), algD (PSEEN4535).
GDP-D-mannuronate <=> (beta-D-Mannuronate)n. GDP-D-mannuronate + (beta-D-Mannuronate)n <=> (beta-D-Mannuronate)n + GDP (R08692, EC 2.4.1.33). Catalysed by mannuronan synthase: alg8-2 (PSEEN3454), alg8 (PSEEN4536); mannuronan synthase: PSEEN3455, alg44 (PSEEN4537).
(beta-D-Mannuronate)n <=> (Alginate)n (R08693, EC 5.1.3.37). Catalysed by mannuronan 5-epimerase: hypothetical protein (PSEEN3463), algG (PSEEN4540).
(Alginate)n <=> Oligouronide with 4-deoxy-alpha-L-erythro-hex-4-enopyranuronosyl group (R03706, EC 4.2.2.3). Catalysed by poly(beta-D-mannuronate) lyase: PSEEN3462, algL (PSEEN4542).
L-Alanine <=> D-Alanine (R00401, EC 5.1.1.1). Catalysed by alanine racemase: dadX (PSEEN5415).
(1R,6S)-1,6-Dihydroxycyclohexa-2,4-diene-1-carboxylate <=> Benzoate. Benzoate + NADPH + H+ + Oxygen <=> (1R,6S)-1,6-Dihydroxycyclohexa-2,4-diene-1-carboxylate + NADP+ (R05622, EC 1.14.12.10). Catalysed by benzoate/toluate 1,2-dioxygenase subunit alpha: benA; benzoate/toluate 1,2-dioxygenase subunit beta: benB; benzoate/toluate 1,2-dioxygenase reductase component: benC.
Formate <=> CO2. Formate + NAD+ <=> H+ + CO2 + NADH (R00519, EC 1.17.1.9). Catalysed by formate dehydrogenase major subunit: fdoG (PSEEN0563), fdnG (PSEEN0564), PSEEN1828; formate dehydrogenase iron-sulfur subunit: fdnH (PSEEN0565), PSEEN1827; formate dehydrogenase subunit delta: PSEEN1829; formate dehydrogenase subunit gamma: fdnI (PSEEN0566), PSEEN1826.
L-Citrulline <=> L-Arginine. L-Arginine + H2O <=> L-Citrulline + Ammonia (R00552, EC 3.5.3.6). Catalysed by arginine deiminase: arcA (PSEEN4428).
4-Guanidinobutanamide <=> 4-Guanidinobutanoate. 4-Guanidinobutanamide + H2O <=> 4-Guanidinobutanoate + Ammonia (R03180, EC 3.5.1.4). Catalysed by amidase: PSEEN2010, PSEEN2156.
4-Guanidinobutanoate <=> 4-Aminobutanoate. 4-Guanidinobutanoate + H2O <=> 4-Aminobutanoate + Urea (R01990, EC 3.5.3.7). Catalysed by guanidinobutyrase: PSEEN3933.
4-Guanidinobutanal <=> 4-Guanidinobutanoate. 4-Guanidinobutanal + NAD+ + H2O <=> 4-Guanidinobutanoate + NADH + H+ (R03177, EC 1.2.1.54). Catalysed by 4-guanidinobutyraldehyde dehydrogenase / NAD-dependent aldehyde dehydrogenase: aldH (PSEEN5424).
L-Arginine <=> 5-Guanidino-2-oxopentanoate. L-Arginine + Pyruvate <=> 5-Guanidino-2-oxopentanoate + L-Alanine (R08197, EC 2.6.1.84). Catalysed by arginine:pyruvate transaminase: aspC (PSEEN3003).
Indole <=> L-Tryptophan. L-Serine + Indole <=> L-Tryptophan + H2O (R00674, EC 4.2.1.20). Catalysed by tryptophan synthase alpha chain: trpA; tryptophan synthase beta chain: trpB.
3-Dehydroshikimate <=> Shikimate. Shikimate + PQQ <=> 3-Dehydroshikimate + PQQH2 (R02415, EC 1.1.5.8). Catalysed by quinate dehydrogenase (quinone): quiA (PSEEN2918).
3-Dehydroshikimate <=> Shikimate. Shikimate + NAD+ <=> 3-Dehydroshikimate + NADH + H+ (R06847, EC 1.1.1.24). Catalysed by quinate/shikimate dehydrogenase (NAD+): PSEEN2020.
Pyridoxal phosphate <=> Pyridoxamine phosphate. Pyridoxamine phosphate + H2O + Oxygen <=> Pyridoxal phosphate + Ammonia + Hydrogen peroxide (R00277, EC 1.4.3.5). Catalysed by pyridoxamine 5'-phosphate oxidase: PSEEN1277.
Pyridoxamine phosphate <=> Pyridoxamine. ATP + Pyridoxamine <=> ADP + Pyridoxamine phosphate (R02493, EC 2.7.1.35). Catalysed by pyridoxine kinase: pdxY.
D-Glucono-1,5-lactone <=> D-Glucose. D-Glucose + Ubiquinone <=> D-Glucono-1,5-lactone + Ubiquinol (R06620, EC 1.1.5.2). Catalysed by quinoprotein glucose dehydrogenase: PSEEN1170.
D-Gluconic acid <=> 6-Phospho-D-gluconate. ATP + D-Gluconic acid <=> ADP + 6-Phospho-D-gluconate (R01737, EC 2.7.1.12). Catalysed by gluconokinase: PSEEN2421.
O-Phospho-L-serine <=> L-Cysteine. O-Phospho-L-serine + Hydrogen sulfide <=> L-Cysteine + Orthophosphate (R07274, EC 2.5.1.47). Catalysed by cysteine synthase: cysK.
Tryptamine <=> Indole-3-acetaldehyde. Tryptamine + H2O + Oxygen <=> Indole-3-acetaldehyde + Ammonia + Hydrogen peroxide (R02173, EC 1.4.3.4). Catalysed by monoamine oxidase: PSEEN5045.
3-Hydroxy-9,10-secoandrosta-1,3,5(10)-triene-9,17-dione <=> 3,4-Dihydroxy-9,10-secoandrosta-1,3,5(10)-triene-9,17-dione. 3-Hydroxy-9,10-secoandrosta-1,3,5(10)-triene-9,17-dione + Reduced FMN + Oxygen <=> 3,4-Dihydroxy-9,10-secoandrosta-1,3,5(10)-triene-9,17-dione + FMN + H2O (R09819, EC 1.14.14.12). Catalysed by 3-hydroxy-9,10-secoandrosta-1,3,5(10)-triene-9,17-dione monooxygenase reductase component: PSEEN2036, putative oxidoreductase (PSEEN2748).
Thymine <=> Thymidine. Thymidine + Orthophosphate <=> Thymine + 2-Deoxy-D-ribose 1-phosphate (R01570, EC 2.4.2.2). Catalysed by purine/pyrimidine-nucleoside phosphorylase: PSEEN1810.
dTTP <=> dTMP. dTTP + H2O <=> dTMP + Diphosphate (R11323, EC 3.6.1.9, 3.6.1.-). Catalysed by nucleoside triphosphate diphosphatase: conserved hypothetical protein; nucleoside triphosphate pyrophosphatase: conserved hypothetical protein.
dTMP <=> Thymine. dTMP + H2O <=> Thymine + 2-Deoxy-D-ribose 1-phosphate (R12956, EC 3.2.2.10). Catalysed by pyrimidine/purine-5'-nucleotide nucleosidase: PSEEN2055.
Thymidine <=> dTMP. dTMP + H2O <=> Thymidine + Orthophosphate (R01569, EC 3.1.3.5). Catalysed by 5'-nucleotidase: PSEEN1936; 5'/3'-nucleotidase: surE.
7,8-Diaminononanoate <=> 8-Amino-7-(carboxyamino)nonanoate. 7,8-Diaminononanoate + CO2 <=> 8-Amino-7-(carboxyamino)nonanoate (R12933, EC 6.3.3.3). Catalysed by dethiobiotin synthetase: bioD.
3-Hydroxypimeloyl-CoA <=> 3-Oxopimeloyl-CoA. 3-Hydroxypimeloyl-CoA + NAD+ <=> 3-Oxopimeloyl-CoA + NADH + H+ (R05305, EC 1.1.1.35). Catalysed by 3-hydroxyacyl-CoA dehydrogenase / enoyl-CoA hydratase / 3-hydroxybutyryl-CoA epimerase / enoyl-CoA isomerase: fadB.
3-Oxopimeloyl-CoA <=> Glutaryl-CoA. 3-Oxopimeloyl-CoA + CoA <=> Glutaryl-CoA + Acetyl-CoA (R05586, EC 2.3.1.16). Catalysed by acetyl-CoA acyltransferase: fadA.
Biotin <=> Biotinyl-5'-AMP. ATP + Biotin <=> Diphosphate + Biotinyl-5'-AMP (R01074, EC 6.3.4.15). Catalysed by BirA family transcriptional regulator, biotin operon repressor / biotin---[acetyl-CoA-carboxylase] ligase: PSEEN0471.
Biotinyl-5'-AMP <=> Holo-[carboxylase]. Biotinyl-5'-AMP + Apo-[carboxylase] <=> AMP + Holo-[carboxylase] (R05145, EC 6.3.4.15). Catalysed by BirA family transcriptional regulator, biotin operon repressor / biotin---[acetyl-CoA-carboxylase] ligase: PSEEN0471.
(S)-Allantoin <=> (R)(-)-Allantoin (R03925, EC 5.1.99.3). Catalysed by allantoin racemase: PSEEN1659.
(S)-Ureidoglycine <=> (S)-Ureidoglycolate. (S)-Ureidoglycine + H2O <=> (S)-Ureidoglycolate + Ammonia (R05554, EC 3.5.3.26). Catalysed by (S)-ureidoglycine aminohydrolase: PSEEN2925.
(S)-Ureidoglycolate <=> Urea. (S)-Ureidoglycolate <=> Glyoxylate + Urea (R00776, EC 4.3.2.3). Catalysed by ureidoglycolate lyase: allA (PSEEN1683).
Urea <=> HCO3-. Urea + 2 H2O <=> HCO3- + 2 Ammonia (R13420, EC 3.5.1.5). Catalysed by urease subunit alpha: ureC (PSEEN2096); urease subunit beta: ureB (PSEEN2095); urease subunit gamma: ureA (PSEEN2094).
HCO3- <=> CO2. HCO3- + H+ <=> CO2 + H2O (R10092, EC 4.2.1.1). Catalysed by carbonic anhydrase: cynT-2 (PSEEN0053), cynT-1 (PSEEN3600).
alpha-Maltose 1-phosphate <=> Amylose. alpha-Maltose 1-phosphate + Amylose(n) <=> Orthophosphate + Amylose(n+2) (R09994, EC 2.4.99.16). Catalysed by starch synthase (maltosyl-transferring): PSEEN2044.
Starch <=> Dextrin. Starch <=> Dextrin + Maltose (R02112, EC 3.2.1.1). Catalysed by maltose alpha-D-glucosyltransferase / alpha-amylase: PSEEN2045.
Maltodextrin <=> Maltose. Maltodextrin + H2O <=> Maltose (R11262, EC 3.2.1.1). Catalysed by maltose alpha-D-glucosyltransferase / alpha-amylase: PSEEN2045.
Maltose <=> alpha,alpha-Trehalose (R01557, EC 5.4.99.16). Catalysed by maltose alpha-D-glucosyltransferase / alpha-amylase: PSEEN2045.
Maltose <=> D-Glucose. Amylose + n D-Glucose <=> n Maltose (R05196, EC 2.4.1.25). Catalysed by 4-alpha-glucanotransferase: PSEEN2052.
S-Adenosyl-L-homocysteine <=> S-Inosyl-L-homocysteine. S-Adenosyl-L-homocysteine + H2O <=> S-Inosyl-L-homocysteine + Ammonia (R00193, EC 3.5.4.28). Catalysed by 5-methylthioadenosine/S-adenosylhomocysteine deaminase: PSEEN1485.
Tetrahydrobiopterin <=> 4a-Hydroxytetrahydrobiopterin. L-Phenylalanine + Tetrahydrobiopterin + Oxygen <=> L-Tyrosine + 4a-Hydroxytetrahydrobiopterin (R07211, EC 1.14.16.1). Catalysed by phenylalanine-4-hydroxylase: phhA.
4a-Hydroxytetrahydrobiopterin <=> Dihydrobiopterin. 4a-Hydroxytetrahydrobiopterin <=> Dihydrobiopterin + H2O (R04734, EC 4.2.1.96). Catalysed by 4a-hydroxytetrahydrobiopterin dehydratase: phhB (PSEEN3893).
Tetrahydrobiopterin <=> 7,8-Dihydrobiopterin. Tetrahydrobiopterin + NADP+ <=> 7,8-Dihydrobiopterin + NADPH + H+ (R11765, EC 1.5.1.3). Catalysed by dihydrofolate reductase: folA.
L-Ornithine <=> L-Proline. L-Ornithine <=> L-Proline + Ammonia (R00671, EC 4.3.1.12). Catalysed by ornithine cyclodeaminase: arcB (PSEEN1859).
O-Acetyl-L-serine <=> S-Sulfo-L-cysteine. O-Acetyl-L-serine + Thiosulfate <=> S-Sulfo-L-cysteine + Acetate (R03132, EC 2.5.1.144). Catalysed by S-sulfo-L-cysteine synthase (O-acetyl-L-serine-dependent): cysM (PSEEN1362).
Naringenin <=> Naringenin 7-O-beta-D-glucoside. Naringenin 7-O-beta-D-glucoside + H2O <=> Naringenin + beta-D-Glucose (R13081, EC 3.2.1.21). Catalysed by beta-glucosidase: bglX.
Tyramine <=> 4-Hydroxyphenylacetaldehyde. Tyramine + H2O + Oxygen <=> 4-Hydroxyphenylacetaldehyde + Ammonia + Hydrogen peroxide (R02382, EC 1.4.3.4). Catalysed by monoamine oxidase: PSEEN5045.
(S)-4-Hydroxymandelonitrile <=> Dhurrin. Dhurrin + H2O <=> (S)-4-Hydroxymandelonitrile + beta-D-Glucose (R10035, EC 3.2.1.21). Catalysed by beta-glucosidase: bglX.
Reduced FMN <=> FMN. Reduced FMN + NADP+ <=> FMN + NADPH + H+ (R05706, EC 1.5.1.38). Catalysed by FMN reductase: ssuE.
Reduced FMN <=> Dimethylbenzimidazole. Reduced FMN + Oxygen <=> Dimethylbenzimidazole + D-Erythrose 4-phosphate + H2O (R09083, EC 1.13.11.79). Catalysed by 5,6-dimethylbenzimidazole synthase: putative nitroreductase (PSEEN1380).
Reduced FMN <=> Prenylated FMNH2. Dimethylallyl phosphate + Reduced FMN <=> Prenylated FMNH2 + Orthophosphate (R11225, EC 2.5.1.129). Catalysed by flavin prenyltransferase: ubiX.
2-Hydroxyhepta-2,4-dienedioate <=> 2,4-Dihydroxyhept-2-enedioate. 2-Hydroxyhepta-2,4-dienedioate + H2O <=> 2,4-Dihydroxyhept-2-enedioate (R06897, EC 4.2.1.-). Catalysed by 2-oxo-hept-3-ene-1,7-dioate hydratase: hpaH (PSEEN3097).
2-Oxohept-3-enedioate <=> 2,4-Dihydroxyhept-2-enedioate. 2-Oxohept-3-enedioate + H2O <=> 2,4-Dihydroxyhept-2-enedioate (R04132, EC 4.2.1.-). Catalysed by 2-oxo-hept-3-ene-1,7-dioate hydratase: hpaH.
Methylamine <=> Formaldehyde. Methylamine + H2O + 2 Amicyanin <=> Formaldehyde + Ammonia + 2 Reduced amicyanin + 2 H+ (R00606, EC 1.4.9.1). Catalysed by quinohemoprotein amine dehydrogenase: PSEEN2977; methylamine dehydrogenase light chain: PSEEN2555; methylamine dehydrogenase heavy chain: PSEEN2552.
Formaldehyde <=> Formate. Formaldehyde + NAD+ + H2O <=> Formate + NADH + H+ (R00604, EC 1.2.1.46). Catalysed by glutathione-independent formaldehyde dehydrogenase: fdhA (PSEEN5156).
S-(Hydroxymethyl)glutathione <=> S-Formylglutathione. S-(Hydroxymethyl)glutathione + NAD+ <=> S-Formylglutathione + NADH + H+ (R06983, EC 1.1.1.284). Catalysed by S-(hydroxymethyl)glutathione dehydrogenase / alcohol dehydrogenase: adhC-1, adhC-2.
S-Formylglutathione <=> Formate. S-Formylglutathione + H2O <=> Formate + Glutathione (R00527, EC 3.1.2.12). Catalysed by S-formylglutathione hydrolase: PSEEN2616, PSEEN4195.
Molybdoenzyme molybdenum cofactor <=> Guanylyl molybdenum cofactor. Molybdoenzyme molybdenum cofactor + GTP <=> Guanylyl molybdenum cofactor + Diphosphate (R11581, EC 2.7.7.77). Catalysed by molybdenum cofactor guanylyltransferase: mobA (PSEEN2972).
Molybdoenzyme molybdenum cofactor <=> Cytidylyl molybdenum cofactor. Molybdoenzyme molybdenum cofactor + CTP <=> Cytidylyl molybdenum cofactor + Diphosphate (R11582, EC 2.7.7.76). Catalysed by molybdenum cofactor cytidylyltransferase: PSEEN2871.
Dopamine <=> 3,4-Dihydroxyphenylacetaldehyde. Dopamine + H2O + Oxygen <=> 3,4-Dihydroxyphenylacetaldehyde + Ammonia + Hydrogen peroxide (R04300, EC 1.4.3.4). Catalysed by monoamine oxidase: PSEEN5045.
3-Methoxytyramine <=> 3-Methoxy-4-hydroxyphenylacetaldehyde. 3-Methoxytyramine + H2O + Oxygen <=> 3-Methoxy-4-hydroxyphenylacetaldehyde + Hydrogen peroxide + Ammonia (R04890, EC 1.4.3.4). Catalysed by monoamine oxidase: PSEEN5045.
5-Oxoproline <=> L-Glutamate. ATP + 5-Oxoproline + 2 H2O <=> ADP + Orthophosphate + L-Glutamate (R00251, EC 3.5.2.9). Catalysed by 5-oxoprolinase (ATP-hydrolysing) subunit A: conserved hypothetical protein (PSEEN4018); 5-oxoprolinase (ATP-hydrolysing) subunit B: PSEEN4017; 5-oxoprolinase (ATP-hydrolysing) subunit C: PSEEN4016.
Propanoate <=> Propanoyl-CoA. ATP + Propanoate + CoA <=> AMP + Diphosphate + Propanoyl-CoA (R00925, EC 6.2.1.1, 6.2.1.17). Catalysed by acetyl-CoA synthetase: fadDx, acs-1, acs-2; propionyl-CoA synthetase: PSEEN1919.
myo-Inositol 4-phosphate <=> myo-Inositol. myo-Inositol 4-phosphate + H2O <=> myo-Inositol + Orthophosphate (R01186, EC 3.1.3.25). Catalysed by myo-inositol-1(or 4)-monophosphatase: suhB.
Agmatine <=> N-Carbamoylputrescine. Agmatine + H2O <=> N-Carbamoylputrescine + Ammonia (R01416, EC 3.5.3.12). Catalysed by agmatine deiminase: aguA (PSEEN0261), PSEEN2191, PSEEN4629, PSEEN4632.
N-Carbamoylputrescine <=> Putrescine. N-Carbamoylputrescine + H2O <=> Putrescine + CO2 + Ammonia (R01152, EC 3.5.1.53). Catalysed by N-carbamoylputrescine amidase: PSEEN4630.
4-Aminobutyraldehyde <=> 4-Aminobutanoate. 4-Aminobutyraldehyde + NADP+ + H2O <=> 4-Aminobutanoate + NADPH + H+ (R01986, EC 1.2.1.3). Catalysed by aldehyde dehydrogenase (NAD+): PSEEN2586.
4-Aminobutyraldehyde <=> 4-Aminobutanoate. 4-Aminobutyraldehyde + NAD+ + H2O <=> 4-Aminobutanoate + NADH + H+ (R02549, EC 1.2.1.19, 1.2.1.3, 1.2.1.-). Catalysed by aldehyde dehydrogenase (NAD+): PSEEN2586; aminobutyraldehyde dehydrogenase: PSEEN1238; 4-guanidinobutyraldehyde dehydrogenase / NAD-dependent aldehyde dehydrogenase: aldH.
Putrescine <=> 4-Aminobutyraldehyde. Putrescine + Pyruvate <=> 4-Aminobutyraldehyde + L-Alanine (R08714, EC 2.6.1.113). Catalysed by putrescine---pyruvate transaminase: PSEEN2885, PSEEN5296.
Carboxyspermidine <=> Spermidine. Carboxyspermidine <=> Spermidine + CO2 (R09081, EC 4.1.1.96). Catalysed by carboxynorspermidine decarboxylase: nspC.
L-Noradrenaline <=> 3,4-Dihydroxymandelaldehyde. L-Noradrenaline + H2O + Oxygen <=> 3,4-Dihydroxymandelaldehyde + Ammonia + Hydrogen peroxide (R02532, EC 1.4.3.4). Catalysed by monoamine oxidase: PSEEN5045.
3,4-Dihydroxymandelaldehyde <=> L-Adrenaline. L-Adrenaline + H2O + Oxygen <=> 3,4-Dihydroxymandelaldehyde + Methylamine + Hydrogen peroxide (R02919, EC 1.4.3.4). Catalysed by monoamine oxidase: PSEEN5045.
L-Metanephrine <=> 3-Methoxy-4-hydroxyphenylglycolaldehyde. L-Metanephrine + H2O + Oxygen <=> 3-Methoxy-4-hydroxyphenylglycolaldehyde + Hydrogen peroxide + Methylamine (R04894, EC 1.4.3.4). Catalysed by monoamine oxidase: PSEEN5045.
3,4-Dihydroxymandelaldehyde <=> 3,4-Dihydroxyphenylethyleneglycol. 3,4-Dihydroxyphenylethyleneglycol + NAD+ <=> 3,4-Dihydroxymandelaldehyde + NADH + H+ (R04880, EC 1.1.1.1). Catalysed by S-(hydroxymethyl)glutathione dehydrogenase / alcohol dehydrogenase: adhC-1, adhC-2; alcohol dehydrogenase: adhB (PSEEN2959).
L-Normetanephrine <=> 3-Methoxy-4-hydroxyphenylglycolaldehyde. L-Normetanephrine + H2O + Oxygen <=> 3-Methoxy-4-hydroxyphenylglycolaldehyde + Ammonia + Hydrogen peroxide (R04893, EC 1.4.3.4). Catalysed by monoamine oxidase: PSEEN5045.
Creatinine <=> N-Methylhydantoin. Creatinine + H2O <=> N-Methylhydantoin + Ammonia (R02922, EC 3.5.4.21). Catalysed by cytosine/creatinine deaminase: PSEEN3598; cytosine/creatinine deaminase: ccd.
L-Glutamate 5-semialdehyde <=> L-Glutamate. L-Glutamate 5-semialdehyde + NAD+ + H2O <=> L-Glutamate + NADH + H+ (R00245, EC 1.2.1.88). Catalysed by RHH-type transcriptional regulator, proline utilization regulon repressor / proline dehydrogenase / delta 1-pyrroline-5-carboxylate dehydrogenase: putA.
3'-Phosphoadenylyl sulfate <=> Adenylyl sulfate. 3'-Phosphoadenylyl sulfate + H2O <=> Adenylyl sulfate + Orthophosphate (R00508, EC 3.1.3.7). Catalysed by 3'(2'), 5'-bisphosphate nucleotidase: cysQ (PSEEN0246).
sn-Glycerol 3-phosphate <=> Glycerone phosphate. sn-Glycerol 3-phosphate + NAD+ <=> Glycerone phosphate + NADH + H+ (R00842, EC 1.1.1.94). Catalysed by glycerol-3-phosphate dehydrogenase (NAD(P)+): gpsA (PSEEN3618).
sn-Glycerol 3-phosphate <=> Glycerone phosphate. sn-Glycerol 3-phosphate + NADP+ <=> Glycerone phosphate + NADPH + H+ (R00844, EC 1.1.1.94). Catalysed by glycerol-3-phosphate dehydrogenase (NAD(P)+): gpsA.
sn-Glycerol 3-phosphate <=> Glycerol. ATP + Glycerol <=> ADP + sn-Glycerol 3-phosphate (R00847, EC 2.7.1.30). Catalysed by glycerol kinase: glpK (PSEEN1197).
sn-Glycerol 3-phosphate <=> Glycerone phosphate. sn-Glycerol 3-phosphate + FAD <=> Glycerone phosphate + FADH2 (R00848, EC 1.1.5.3). Catalysed by glycerol-3-phosphate dehydrogenase: glpD (PSEEN1195).
sn-Glycerol 3-phosphate <=> 1-Acyl-sn-glycerol 3-phosphate. Acyl phosphate + sn-Glycerol 3-phosphate <=> 1-Acyl-sn-glycerol 3-phosphate + Orthophosphate (R12241, EC 2.3.1.275). Catalysed by acyl phosphate:glycerol-3-phosphate acyltransferase: conserved hypothetical protein (PSEEN0418).
1,2-Diacyl-sn-glycerol <=> Phosphatidate. ATP + 1,2-Diacyl-sn-glycerol <=> ADP + Phosphatidate (R02240, EC 2.7.1.107). Catalysed by diacylglycerol kinase (ATP): dgkA (PSEEN4121).
N-Acetyl-D-glucosamine 6-phosphate <=> D-Glucosamine 6-phosphate. N-Acetyl-D-glucosamine 6-phosphate + H2O <=> D-Glucosamine 6-phosphate + Acetate (R02059, EC 3.5.1.25). Catalysed by N-acetylglucosamine-6-phosphate deacetylase: nagA (PSEEN4380).
3-(Methylthio)propanoate <=> 1,2-Dihydroxy-5-(methylthio)pent-1-en-3-one. 1,2-Dihydroxy-5-(methylthio)pent-1-en-3-one + Oxygen <=> 3-(Methylthio)propanoate + Formate + CO (R07363, EC 1.13.11.53). Catalysed by 1,2-dihydroxy-3-keto-5-methylthiopentene dioxygenase: PSEEN1531.
Ethanolamine <=> Acetaldehyde. Ethanolamine <=> Acetaldehyde + Ammonia (R00749, EC 4.3.1.7). Catalysed by ethanolamine ammonia-lyase large subunit: eutB (PSEEN0632); ethanolamine ammonia-lyase small subunit: PSEEN0631.
CDP-diacylglycerol <=> Phosphatidylglycerophosphate. CDP-diacylglycerol + sn-Glycerol 3-phosphate <=> CMP + Phosphatidylglycerophosphate (R01801, EC 2.7.8.5). Catalysed by CDP-diacylglycerol---glycerol-3-phosphate 3-phosphatidyltransferase: pgsA (PSEEN3448).
Phosphatidylglycerophosphate <=> Phosphatidylglycerol. Phosphatidylglycerophosphate + H2O <=> Phosphatidylglycerol + Orthophosphate (R02029, EC 3.1.3.27). Catalysed by phosphatidylglycerophosphatase A: pgpA (PSEEN0594).
Cardiolipin <=> Phosphatidylglycerol. 2 Phosphatidylglycerol <=> Cardiolipin + Glycerol (R07390, EC 2.7.8.-). Catalysed by cardiolipin synthase A/B: PSEEN1142, PSEEN3080, cls (PSEEN5517).
Cardiolipin <=> Phosphatidylglycerol. Phosphatidylglycerol + Phosphatidylethanolamine <=> Cardiolipin + Ethanolamine (R11062, EC 2.7.8.-). Catalysed by cardiolipin synthase C: PSEEN5422.
D-Glucose 6-phosphate <=> D-Glucose. ATP + D-Glucose <=> ADP + D-Glucose 6-phosphate (R00299, EC 2.7.1.2). Catalysed by glucokinase: glk.
D-Glucose 6-phosphate <=> D-Fructose 6-phosphate (R00771, EC 5.3.1.9). Catalysed by glucose-6-phosphate isomerase: pgi.
Glutathione <=> Cys-Gly. Glutathione + H2O <=> Cys-Gly + L-Glutamate (R00494, EC 3.4.19.13). Catalysed by gamma-glutamyltranspeptidase / glutathione hydrolase: PSEEN0288, ggt (PSEEN0716).
Cys-Gly <=> Glycine + L-Cysteine. Cys-Gly + H2O <=> L-Cysteine + Glycine (R00899, EC 3.4.11.1, 3.4.11.2). Catalysed by leucyl aminopeptidase: pepA (PSEEN4443); aminopeptidase N: pepN (PSEEN1713).
Glutathione <=> (5-L-Glutamyl)-L-amino acid. Glutathione + L-Amino acid <=> Cys-Gly + (5-L-Glutamyl)-L-amino acid (R01262, EC 2.3.2.2). Catalysed by gamma-glutamyltranspeptidase / glutathione hydrolase: PSEEN0288, ggt.
Glutathione <=> R-S-Glutathione. RX + Glutathione <=> Halide + R-S-Glutathione (R03522, EC 2.5.1.18). Catalysed by glutathione S-transferase: PSEEN1321, PSEEN1519, PSEEN1595, PSEEN1720, PSEEN3019, PSEEN4475, PSEEN5356.
R-S-Glutathione <=> R-S-Cysteinylglycine. R-S-Glutathione + H2O <=> R-S-Cysteinylglycine + L-Glutamate (R03916, EC 2.3.2.2). Catalysed by gamma-glutamyltranspeptidase / glutathione hydrolase: PSEEN0288, ggt.
R-S-Cysteinylglycine <=> S-Substituted L-cysteine. R-S-Cysteinylglycine + H2O <=> S-Substituted L-cysteine + Glycine (R04951, EC 3.4.11.1, 3.4.11.2). Catalysed by leucyl aminopeptidase: pepA; aminopeptidase N: pepN.
Glutathione disulfide <=> Glutathione. 2 Glutathione + NADP+ <=> Glutathione disulfide + NADPH + H+ (R00115, EC 1.8.1.7). Catalysed by glutathione reductase (NADPH): gor (PSEEN2295).
Glutathione <=> 5-Oxoproline + Cys-Gly. Glutathione <=> Cys-Gly + 5-Oxoproline (R11861, EC 4.3.2.7). Catalysed by glutathione-specific gamma-glutamylcyclotransferase: PSEEN5327.
Glutathione disulfide <=> Glutathione. Hydrogen peroxide + 2 Glutathione <=> Glutathione disulfide + 2 H2O (R00274, EC 1.11.1.9). Catalysed by glutathione peroxidase: gpo (PSEEN0919), PSEEN1392, PSEEN1585.
L-Fuculose 1-phosphate <=> Glycerone phosphate. L-Fuculose 1-phosphate <=> Glycerone phosphate + (S)-Lactaldehyde (R02262, EC 4.1.2.17). Catalysed by L-fuculose-phosphate aldolase: PSEEN2381.
Nitroalkane <=> Nitrite. Ethylnitronate + Oxygen + Reduced FMN <=> Acetaldehyde + Nitrite + FMN + H2O (R00025, EC 1.13.12.16). Catalysed by nitronate monooxygenase: PSEEN0458, PSEEN2287.
Peptide <=> L-Proline. Peptide + H2O <=> L-Proline + Peptide (R00135, EC 3.4.11.5). Catalysed by proline iminopeptidase: pip (PSEEN5092).
(R)-Malate <=> Pyruvate. (R)-Malate + NAD+ <=> Pyruvate + CO2 + NADH + H+ (R00215, EC 1.1.1.83). Catalysed by tartrate dehydrogenase/decarboxylase / D-malate dehydrogenase: PSEEN2132.
4-Hydroxy-2-oxoglutarate <=> Glyoxylate. 4-Hydroxy-2-oxoglutarate <=> Pyruvate + Glyoxylate (R00470, EC 4.1.3.42). Catalysed by 2-dehydro-3-deoxyphosphogluconate aldolase / (4S)-4-hydroxy-2-oxoglutarate aldolase: eda.
L-Asparagine <=> L-Aspartate. L-Asparagine + H2O <=> L-Aspartate + Ammonia (R00485, EC 3.5.1.1, 3.5.1.38). Catalysed by L-asparaginase: PSEEN0570; glutamin-(asparagin-)ase: aspQ.
Nitrile <=> Ammonia. Nitrile + 2 H2O <=> Carboxylate + Ammonia (R00540, EC 3.5.5.1). Catalysed by nitrilase: PSEEN3513.
L-Asparagine <=> L-Aspartate. ATP + L-Aspartate + L-Glutamine + H2O <=> AMP + Diphosphate + L-Asparagine + L-Glutamate (R00578, EC 6.3.5.4). Catalysed by asparagine synthase (glutamine-hydrolysing): PSEEN1469, PSEEN2476, PSEEN5526.
ITP <=> IMP. ITP + H2O <=> IMP + Diphosphate (R00720, EC 3.6.1.66). Catalysed by XTP/dITP diphosphohydrolase: rdgB; nucleoside triphosphate diphosphatase: conserved hypothetical protein.
ITP <=> IDP. ATP + IDP <=> ADP + ITP (R00722, EC 2.7.4.6). Catalysed by nucleoside-diphosphate kinase: ndk.
Ethanol <=> Acetaldehyde. Ethanol + NADP+ <=> Acetaldehyde + NADPH + H+ (R00746, EC 1.1.1.2). Catalysed by alcohol/geraniol dehydrogenase (NADP+): PSEEN2684.
Ethanol <=> Acetaldehyde. Ethanol + NAD+ <=> Acetaldehyde + NADH + H+ (R00754, EC 1.1.1.1). Catalysed by S-(hydroxymethyl)glutathione dehydrogenase / alcohol dehydrogenase: adhC-1, adhC-2; alcohol dehydrogenase: adhB.
Mannitol <=> D-Fructose. Mannitol + NAD+ <=> D-Fructose + NADH + H+ (R00868, EC 1.1.1.67). Catalysed by mannitol 2-dehydrogenase: mltD (PSEEN1989).
D-Ribose <=> D-Ribose 5-phosphate. ATP + D-Ribose <=> ADP + D-Ribose 5-phosphate (R01051, EC 2.7.1.15). Catalysed by ribokinase: PSEEN1956.
ADP-ribose <=> D-Ribose 5-phosphate. ADP-ribose + H2O <=> AMP + D-Ribose 5-phosphate (R01054, EC 3.6.1.13, 3.6.1.-). Catalysed by ADP-ribose diphosphatase: PSEEN4973; ADP compounds hydrolase: nudE (PSEEN0245).
Histamine <=> L-Histidine. L-Histidine <=> Histamine + CO2 (R01167, EC 4.1.1.22). Catalysed by histidine decarboxylase: pmsA (PSEEN2506).
O-Acetyl-L-homoserine <=> L-Homocysteine. O-Acetyl-L-homoserine + Hydrogen sulfide <=> L-Homocysteine + Acetate (R01287, EC 2.5.1.49). Catalysed by O-acetylhomoserine (thiol)-lyase: metY.
2-Oxosuccinamate <=> Oxaloacetate. 2-Oxosuccinamate + H2O <=> Oxaloacetate + Ammonia (R00348, EC 3.5.1.3). Catalysed by omega-amidase: PSEEN1027.
5-Methylcytosine <=> Thymine. 5-Methylcytosine + H2O <=> Thymine + Ammonia (R01411, EC 3.5.4.1). Catalysed by cytosine/creatinine deaminase: PSEEN3598; cytosine/creatinine deaminase: ccd.
Cob(I)alamin <=> Cobamide coenzyme. ATP + Cob(I)alamin <=> Triphosphate + Cobamide coenzyme (R01492, EC 2.5.1.17). Catalysed by cob(I)alamin adenosyltransferase: PSEEN4473; cob(I)alamin adenosyltransferase: PSEEN1378.
2-Amino-2-deoxy-D-gluconate <=> 2-Dehydro-3-deoxy-D-gluconate. 2-Amino-2-deoxy-D-gluconate <=> 2-Dehydro-3-deoxy-D-gluconate + Ammonia (R01544, EC 4.3.1.9). Catalysed by glucosaminate ammonia-lyase: trxB (PSEEN0924).
Deoxycytidine <=> dCMP. dCMP + H2O <=> Deoxycytidine + Orthophosphate (R01664, EC 3.1.3.5). Catalysed by 5'-nucleotidase: PSEEN1936; 5'/3'-nucleotidase: surE.
Pyridoxal <=> Pyridoxamine. Pyridoxamine + H2O + Oxygen <=> Pyridoxal + Ammonia + Hydrogen peroxide (R01710, EC 1.4.3.5). Catalysed by pyridoxamine 5'-phosphate oxidase: PSEEN1277.
Pyridoxal <=> Pyridoxine. Pyridoxine + Oxygen <=> Pyridoxal + Hydrogen peroxide (R01711, EC 1.4.3.5). Catalysed by pyridoxamine 5'-phosphate oxidase: PSEEN1277.
(R)-S-Lactoylglutathione <=> (R)-Lactate. (R)-S-Lactoylglutathione + H2O <=> Glutathione + (R)-Lactate (R01736, EC 3.1.2.6). Catalysed by hydroxyacylglutathione hydrolase: putative hydrolase (PSEEN0914), PSEEN3561.
2-Keto-D-gluconic acid <=> D-Gluconic acid. D-Gluconic acid + NADP+ <=> 2-Keto-D-gluconic acid + NADPH + H+ (R01739, EC 1.1.1.215). Catalysed by glyoxylate/hydroxypyruvate/2-ketogluconate reductase: PSEEN4562.
2-Keto-D-gluconic acid <=> D-Gluconic acid. D-Gluconic acid + FAD <=> 2-Keto-D-gluconic acid + FADH2 (R01741, EC 1.1.99.3). Catalysed by gluconate 2-dehydrogenase (acceptor) , cytochrome c subunit: PSEEN2170.

The pathway described above: Metabolic pathways - Pseudomonas entomophila
KEGG pathway pen01100
